# De Novo Triacylglycerol Biosynthesis TG(20:0/14:1(9Z)/22:1(13Z)) (SMP0152692, PW154361)

Organism: Bos taurus
Category: Metabolite Pathway / Metabolic
Propagated by homology from SMP0019030

## Summary
A triglyceride (TG, triacylglycerol, TAG, or triacylglyceride) is an ester derived from glycerol and three fatty acids. Triglycerides are the main constituents of body fat in humans and other animals, as well as vegetable fat. They are also present in the blood to enable the bidirectional transference of adipose fat and blood glucose from the liver, and are a major component of human skin oils. (Wikipedia) De novo biosynthesis of triglycerides is also known as the phosphatidic acid pathway, and it is mainly associated with the liver and adipose tissue. All membrane-localized enzymes are coloured dark green in the image. First, dihydroxyacetone phosphate (or glycerone phosphate) from glycolysis is used by the cytosolic enzyme glycerol-3-phosphate dehydrogenase [NAD(+)] to synthesize sn-glycerol 3-phosphate. Second, the mitochondrial outer membrane enzyme glycerol-3-phosphate acyltransferase esterifies an acyl-group to the sn-1 position of sn-glycerol 3-phosphate to form 1-acyl-sn-glycerol 3-phosphate (lysophosphatidic acid or LPA). The next three steps are localized to the endoplasmic reticulum membrane. The enzyme 1-acyl-sn-glycerol-3-phosphate acyltransferase converts LPA into phosphatidic acid (1,2-diacyl-sn-glycerol 3-phosphate) by esterifying an acyl-group to the sn-2 position of the glycerol backbone. Next, magnesium-dependent phosphatidate phosphatase catalyzes the conversion of phosphatidic acid into diacylglycerol. Last, the enzyme diacylglycerol O-acyltransferase synthesizes triacylglycerol from diacylglycerol and a fatty acyl-CoA.

## Proteins
Glycerol-3-phosphate dehydrogenase [NAD(+)], cytoplasmic (GPD1, Q5EA88)

## Metabolites
Coenzyme A; DG(20:0/14:1(9Z)/0:0); Dihydroxyacetone phosphate; Eicosanoyl-CoA; Erucoyl-CoA; Glycerol 3-phosphate; Hydrogen Ion; LysoPA(20:0/0:0); Myristoleoyl-CoA; NAD; NADH; PA(20:0/14:1(9Z)); Phosphate; TG(20:0/14:1(9Z)/22:1(13Z)); Water

## Reactions among these elements
1. Dihydroxyacetone phosphate + NADH => Glycerol 3-phosphate + NAD; catalyst: Glycerol-3-phosphate dehydrogenase [NAD(+)], cytoplasmic (GPD1)
2. Eicosanoyl-CoA + Glycerol 3-phosphate => Coenzyme A + LysoPA(20:0/0:0); catalyst: Glycerol-3-phosphate acyltransferase (GNPAT)
3. LysoPA(20:0/0:0) + Myristoleoyl-CoA => Coenzyme A + PA(20:0/14:1(9Z)); catalyst: 1-Acyl-sn-glycerol-3-phosphate acyltransferase
4. PA(20:0/14:1(9Z)) + Water => DG(20:0/14:1(9Z)/0:0) + Phosphate; catalyst: Phosphatidate phosphatase
5. DG(20:0/14:1(9Z)/0:0) + Erucoyl-CoA => TG(20:0/14:1(9Z)/22:1(13Z)) + Coenzyme A; catalyst: Diacylglycerol O-acyltransferase

## References
PMID 16305752, PMID 16276094, PMID 11860120, PMID 19393038, PMID 11827942, PMID 12077321